AGORA2 Escherichia coli PA23: Transport, periplasmatic (part 2 of 6)
Organism: Escherichia coli PA23
1129 reactions.

175. L-alanyl-L-aspartate diffusion extracellular to periplasm (ALAASPtex)
   L-alanyl-L-aspartate [extracellular space] ⇌ L-alanyl-L-aspartate [periplasm]

176. L-alanyl-L-aspartate transport via ABC system, periplasmatic (ALAASPabcpp)
   L-alanyl-L-aspartate [periplasm] + ATP [cytosol] + H2O [cytosol] → ADP [cytosol] + L-alanyl-L-aspartate [cytosol] + H+ [cytosol] + phosphate [cytosol]

177. L-alanyl-L-glutamine diffusion extracellular to periplasm (ALAGLNtex)
   L-alanyl-L-glutamine [extracellular space] ⇌ L-alanyl-L-glutamine [periplasm]

178. L-alanyl-L-glutamine transport via ABC system, periplasmatic (ALAGLNabcpp)
   L-alanyl-L-glutamine [periplasm] + ATP [cytosol] + H2O [cytosol] → ADP [cytosol] + L-alanyl-L-glutamine [cytosol] + H+ [cytosol] + phosphate [cytosol]

179. L-alanyl-L-glutamate diffusion extracellular to periplasm (ALAGLUtex)
   L-alanyl-L-glutamate [extracellular space] ⇌ L-alanyl-L-glutamate [periplasm]

180. L-alanyl-L-glutamate transport via ABC system, periplasmatic (ALAGLUabcpp)
   L-alanyl-L-glutamate [periplasm] + ATP [cytosol] + H2O [cytosol] → ADP [cytosol] + L-alanyl-L-glutamate [cytosol] + H+ [cytosol] + phosphate [cytosol]

181. L-alanylglycine diffusion extracellular to periplasm (ALAGLYtex)
   L-alanylglycine [extracellular space] ⇌ L-alanylglycine [periplasm]

182. L-alanylglycine transport via ABC system, periplasmatic (ALAGLYabcpp)
   L-alanylglycine [periplasm] + ATP [cytosol] + H2O [cytosol] → ADP [cytosol] + L-alanylglycine [cytosol] + H+ [cytosol] + phosphate [cytosol]

183. L-alanyl-L-histidine diffusion extracellular to periplasm (ALAHIStex)
   L-alanyl-L-histidine [extracellular space] ⇌ L-alanyl-L-histidine [periplasm]

184. L-alanyl-L-histidine transport via ABC system, periplasmatic (ALAHISabcpp)
   L-alanyl-L-histidine [periplasm] + ATP [cytosol] + H2O [cytosol] → ADP [cytosol] + L-alanyl-L-histidine [cytosol] + H+ [cytosol] + phosphate [cytosol]

185. L-alanyl-L-leucine diffusion extracellular to periplasm (ALALEUtex)
   L-alanyl-L-leucine [extracellular space] ⇌ L-alanyl-L-leucine [periplasm]

186. L-alanyl-L-leucine transport via ABC system, periplasmatic (ALALEUabcpp)
   L-alanyl-L-leucine [periplasm] + ATP [cytosol] + H2O [cytosol] → ADP [cytosol] + L-alanyl-L-leucine [cytosol] + H+ [cytosol] + phosphate [cytosol]

187. L-alanyl-L-threonine diffusion extracellular to periplasm (ALATHRtex)
   L-alanyl-L-threonine [extracellular space] ⇌ L-alanyl-L-threonine [periplasm]

188. L-alanyl-L-threonine transport via ABC system, periplasmatic (ALATHRabcpp)
   L-alanyl-L-threonine [periplasm] + ATP [cytosol] + H2O [cytosol] → ADP [cytosol] + L-alanyl-L-threonine [cytosol] + H+ [cytosol] + phosphate [cytosol]

189. D-alanine diffusion extracellular to periplasm (ALA_Dtex)
   D-alanine [extracellular space] ⇌ D-alanine [periplasm]

190. D-Alanine Transport via Proton Symport, periplasmatic (DALAt2rpp)
   D-alanine [periplasm] + H+ [periplasm] ⇌ D-alanine [cytosol] + H+ [cytosol]

191. L-alanine diffusion extracellular to periplasm (ALA_Ltex)
   L-alanine [extracellular space] ⇌ L-alanine [periplasm]

192. Transport of Alanine via Pat4, periplasmatic (ALAPAT4tepp)
   L-alanine [periplasm] ⇌ L-alanine [cytosol]

193. L-alanine transport in via proton symport, periplasmatic (ALAt2pp)
   L-alanine [periplasm] + H+ [periplasm] → L-alanine [cytosol] + H+ [cytosol]

194. Allantoin diffusion extracellular to periplasm (ALLTNtex)
   Allantoin [extracellular space] ⇌ Allantoin [periplasm]

195. Allatoin transport in via proton symport, periplasmatic (ALLTNt2rpp)
   Allantoin [periplasm] + H+ [periplasm] ⇌ Allantoin [cytosol] + H+ [cytosol]

196. 4-Hydroxyalprazolam Glucuronide diffusion extracellular to periplasm (ALPZ_4OH_GLCtex)
   4-Hydroxyalprazolam Glucuronide [extracellular space] ⇌ 4-Hydroxyalprazolam Glucuronide [periplasm]

197. Glucuronate transport in via proton symport 4-Hydroxyalprazolam Glucuronide, periplasmatic (ALPZ_4OH_GLCt2pp)
   4-Hydroxyalprazolam Glucuronide [periplasm] + H+ [periplasm] → 4-Hydroxyalprazolam Glucuronide [cytosol] + H+ [cytosol]

198. beta-glucuronidase reaction product export 4-Hydroxyalprazolam, periplasmatic (ALPZ_4OHtepp)
   4-Hydroxyalprazolam [cytosol] → 4-Hydroxyalprazolam [periplasm]

199. 4-Hydroxyalprazolam diffusion extracellular to periplasm (ALPZ_4OHtex)
   4-Hydroxyalprazolam [extracellular space] ⇌ 4-Hydroxyalprazolam [periplasm]

200. Alpha-Hydroxyalprazolam Glucuronide diffusion extracellular to periplasm (ALPZ_AOH_GLCtex)
   Alpha-Hydroxyalprazolam Glucuronide [extracellular space] ⇌ Alpha-Hydroxyalprazolam Glucuronide [periplasm]

201. Glucuronate transport in via proton symport Alpha-Hydroxyalprazolam Glucuronide, periplasmatic (ALPZ_AOH_GLCt2pp)
   Alpha-Hydroxyalprazolam Glucuronide [periplasm] + H+ [periplasm] → Alpha-Hydroxyalprazolam Glucuronide [cytosol] + H+ [cytosol]

202. beta-glucuronidase reaction product export Alpha-Hydroxyalprazolam, periplasmatic (ALPZ_AOHtepp)
   Alpha-Hydroxyalprazolam [cytosol] → Alpha-Hydroxyalprazolam [periplasm]

203. Alpha-Hydroxyalprazolam diffusion extracellular to periplasm (ALPZ_AOHtex)
   Alpha-Hydroxyalprazolam [extracellular space] ⇌ Alpha-Hydroxyalprazolam [periplasm]

204. Desmethylalfentanil Glucuronide (AM14 Glucuronide) diffusion extracellular to periplasm (AM14_GLCtex)
   Desmethylalfentanil Glucuronide (AM14 Glucuronide) [extracellular space] ⇌ Desmethylalfentanil Glucuronide (AM14 Glucuronide) [periplasm]

205. Glucuronate transport in via proton symport Desmethylalfentanil Glucuronide (AM14 Glucuronide), periplasmatic (AM14_GLCt2pp)
   Desmethylalfentanil Glucuronide (AM14 Glucuronide) [periplasm] + H+ [periplasm] → Desmethylalfentanil Glucuronide (AM14 Glucuronide) [cytosol] + H+ [cytosol]

206. beta-glucuronidase reaction product export Desmethylalfentanil (AM14), periplasmatic (AM14tepp)
   Desmethylalfentanil (AM14) [cytosol] → Desmethylalfentanil (AM14) [periplasm]

207. Desmethylalfentanil (AM14) diffusion extracellular to periplasm (AM14tex)
   Desmethylalfentanil (AM14) [extracellular space] ⇌ Desmethylalfentanil (AM14) [periplasm]

208. beta-glucuronidase reaction product export AM1c (cyclosporine), periplasmatic (AM1CCStepp)
   AM1c (cyclosporine) [cytosol] → AM1c (cyclosporine) [periplasm]

209. AM1c (cyclosporine) diffusion extracellular to periplasm (AM1CCStex)
   AM1c (cyclosporine) [extracellular space] ⇌ AM1c (cyclosporine) [periplasm]

210. AM1c-glucuronide (cyclosporine) diffusion extracellular to periplasm (AM1CGLCtex)
   AM1c-glucuronide (cyclosporine) [extracellular space] ⇌ AM1c-glucuronide (cyclosporine) [periplasm]

211. Glucuronate transport in via proton symport AM1c-glucuronide (cyclosporine), periplasmatic (AM1CGLCt2pp)
   AM1c-glucuronide (cyclosporine) [periplasm] + H+ [periplasm] → AM1c-glucuronide (cyclosporine) [cytosol] + H+ [cytosol]

212. N-(4-Hydroxyphenyl)Propanamide Glucuronide (AM5 Glucuronide) diffusion extracellular to periplasm (AM5_GLCtex)
   N-(4-Hydroxyphenyl)Propanamide Glucuronide (AM5 Glucuronide) [extracellular space] ⇌ N-(4-Hydroxyphenyl)Propanamide Glucuronide (AM5 Glucuronide) [periplasm]

213. Glucuronate transport in via proton symport N-(4-Hydroxyphenyl)Propanamide Glucuronide (AM5 Glucuronide), periplasmatic (AM5_GLCt2pp)
   N-(4-Hydroxyphenyl)Propanamide Glucuronide (AM5 Glucuronide) [periplasm] + H+ [periplasm] → N-(4-Hydroxyphenyl)Propanamide Glucuronide (AM5 Glucuronide) [cytosol] + H+ [cytosol]

214. beta-glucuronidase reaction product export N-(4-Hydroxyphenyl)Propanamide (AM5), periplasmatic (AM5tepp)
   N-(4-Hydroxyphenyl)Propanamide (AM5) [cytosol] → N-(4-Hydroxyphenyl)Propanamide (AM5) [periplasm]

215. N-(4-Hydroxyphenyl)Propanamide (AM5) diffusion extracellular to periplasm (AM5tex)
   N-(4-Hydroxyphenyl)Propanamide (AM5) [extracellular space] ⇌ N-(4-Hydroxyphenyl)Propanamide (AM5) [periplasm]

216. Desmethylnoralfentanil Glucuronide (AM6 Glucuronide) diffusion extracellular to periplasm (AM6_GLCtex)
   Desmethylnoralfentanil Glucuronide (AM6 Glucuronide) [extracellular space] ⇌ Desmethylnoralfentanil Glucuronide (AM6 Glucuronide) [periplasm]

217. Glucuronate transport in via proton symport Desmethylnoralfentanil Glucuronide (AM6 Glucuronide), periplasmatic (AM6_GLCt2pp)
   Desmethylnoralfentanil Glucuronide (AM6 Glucuronide) [periplasm] + H+ [periplasm] → Desmethylnoralfentanil Glucuronide (AM6 Glucuronide) [cytosol] + H+ [cytosol]

218. beta-glucuronidase reaction product export Desmethylnoralfentanil (AM6), periplasmatic (AM6tepp)
   Desmethylnoralfentanil (AM6) [cytosol] → Desmethylnoralfentanil (AM6) [periplasm]

219. Desmethylnoralfentanil (AM6) diffusion extracellular to periplasm (AM6tex)
   Desmethylnoralfentanil (AM6) [extracellular space] ⇌ Desmethylnoralfentanil (AM6) [periplasm]

220. Carboxylamiodarone Glucuronide (M19) diffusion extracellular to periplasm (AMIO_C_GLCtex)
   Carboxylamiodarone Glucuronide (M19) [extracellular space] ⇌ Carboxylamiodarone Glucuronide (M19) [periplasm]

221. Glucuronate transport in via proton symport Carboxylamiodarone Glucuronide (M19), periplasmatic (AMIO_C_GLCt2pp)
   Carboxylamiodarone Glucuronide (M19) [periplasm] + H+ [periplasm] → Carboxylamiodarone Glucuronide (M19) [cytosol] + H+ [cytosol]

222. beta-glucuronidase reaction product export Carboxylamiodarone (M12), periplasmatic (AMIO_Ctepp)
   Carboxylamiodarone (M12) [cytosol] → Carboxylamiodarone (M12) [periplasm]

223. Carboxylamiodarone (M12) diffusion extracellular to periplasm (AMIO_Ctex)
   Carboxylamiodarone (M12) [extracellular space] ⇌ Carboxylamiodarone (M12) [periplasm]

224. Amiodarone Glucuronide (M16) diffusion extracellular to periplasm (AMIO_GLCtex)
   Amiodarone Glucuronide (M16) [extracellular space] ⇌ Amiodarone Glucuronide (M16) [periplasm]

225. Glucuronate transport in via proton symport Amiodarone Glucuronide (M16), periplasmatic (AMIO_GLCt2pp)
   Amiodarone Glucuronide (M16) [periplasm] + H+ [periplasm] → Amiodarone Glucuronide (M16) [cytosol] + H+ [cytosol]

226. beta-glucuronidase reaction product export Amiodarone, periplasmatic (AMIOtepp)
   Amiodarone [cytosol] → Amiodarone [periplasm]

227. Amiodarone diffusion extracellular to periplasm (AMIOtex)
   Amiodarone [extracellular space] ⇌ Amiodarone [periplasm]

228. Amantadine M6 Glucuronide diffusion extracellular to periplasm (AMNTD_M6_GLCtex)
   Amantadine M6 Glucuronide [extracellular space] ⇌ Amantadine M6 Glucuronide [periplasm]

229. Glucuronate transport in via proton symport Amantadine M6 Glucuronide, periplasmatic (AMNTD_M6_GLCt2pp)
   Amantadine M6 Glucuronide [periplasm] + H+ [periplasm] → Amantadine M6 Glucuronide [cytosol] + H+ [cytosol]

230. beta-glucuronidase reaction product export Oxidation Product Of M3 M6, periplasmatic (AMNTD_M6tepp)
   Oxidation Product Of M3 M6 [cytosol] → Oxidation Product Of M3 M6 [periplasm]

231. Oxidation Product Of M3 M6 diffusion extracellular to periplasm (AMNTD_M6tex)
   Oxidation Product Of M3 M6 [extracellular space] ⇌ Oxidation Product Of M3 M6 [periplasm]

232. 4-Aminobenzoylglycine Glucuronide diffusion extracellular to periplasm (AMN_B_GLY_GLCtex)
   4-Aminobenzoylglycine Glucuronide [extracellular space] ⇌ 4-Aminobenzoylglycine Glucuronide [periplasm]

233. Glucuronate transport in via proton symport 4-Aminobenzoylglycine Glucuronide, periplasmatic (AMN_B_GLY_GLCt2pp)
   4-Aminobenzoylglycine Glucuronide [periplasm] + H+ [periplasm] → 4-Aminobenzoylglycine Glucuronide [cytosol] + H+ [cytosol]

234. beta-glucuronidase reaction product export 4-Aminobenzoylglycine, periplasmatic (AMN_B_GLYtepp)
   4-Aminobenzoylglycine [cytosol] → 4-Aminobenzoylglycine [periplasm]

235. 4-Aminobenzoylglycine diffusion extracellular to periplasm (AMN_B_GLYtex)
   4-Aminobenzoylglycine [extracellular space] ⇌ 4-Aminobenzoylglycine [periplasm]

236. 7-Amino Nitrozepam diffusion extracellular to periplasm (ANZPtex)
   7-Amino Nitrozepam [extracellular space] ⇌ 7-Amino Nitrozepam [periplasm]

237. L-arabinose diffusion extracellular to periplasm (ARAB_Ltex)
   L-arabinose [extracellular space] ⇌ L-arabinose [periplasm]

238. L-arabinose transport via ABC system, periplasmatic (ARBabcpp), EC 3.6.3.17
   L-arabinose [periplasm] + ATP [cytosol] + H2O [cytosol] → ADP [cytosol] + L-arabinose [cytosol] + H+ [cytosol] + phosphate [cytosol]

239. Arbutin diffusion extracellular to periplasm (ARBTtex)
   Arbutin [extracellular space] ⇌ Arbutin [periplasm]

240. arbutin transport via PEP:Pyr PTS, periplasmatic (ARBTptspp)
   Arbutin [periplasm] + Phosphoenolpyruvate [cytosol] → Arbutin 6-phosphate [cytosol] + Pyruvate [cytosol]

241. L-arginine diffusion extracellular to periplasm (ARG_Ltex)
   L-arginine [extracellular space] ⇌ L-arginine [periplasm]

242. Y+Lat2 Utilized Transport, periplasmatic (r1667pp)
   L-arginine [periplasm] + Ornithine [cytosol] ⇌ L-arginine [cytosol] + Ornithine [periplasm]

243. ornithine transport via ABC system, periplasmatic (ORNabcpp), EC 3.6.3.21
   ATP [cytosol] + H2O [cytosol] + Ornithine [periplasm] → ADP [cytosol] + H+ [cytosol] + Ornithine [cytosol] + phosphate [cytosol]

244. putrescine/ornithine antiporter, periplasmatic (PTRCORNt7pp)
   Ornithine [cytosol] + Putrescine [periplasm] ⇌ Ornithine [periplasm] + Putrescine [cytosol]

245. Ornithine diffusion extracellular to periplasm (ORNtex)
   Ornithine [extracellular space] ⇌ Ornithine [periplasm]

246. putrescine excretion (cytosol to extracellular), periplasmatic (PTRCtex2pp)
   Putrescine [cytosol] → Putrescine [periplasm]

247. Putrescine-ABC transport, periplasmatic (PTRCabcpp), EC 3.6.3.31
   ATP [cytosol] + H2O [cytosol] + Putrescine [periplasm] → ADP [cytosol] + H+ [cytosol] + phosphate [cytosol] + Putrescine [cytosol]

248. putrescine transport in via proton symport, periplasmatic (PTRCt2pp)
   H+ [periplasm] + Putrescine [periplasm] → H+ [cytosol] + Putrescine [cytosol]

249. Putrescine diffusion extracellular to periplasm (PTRCtex)
   Putrescine [extracellular space] ⇌ Putrescine [periplasm]

250. L-asparagine diffusion extracellular to periplasm (ASN_Ltex)
   L-asparagine [extracellular space] ⇌ L-asparagine [periplasm]

251. L-asparagine reversible transport via proton symport, periplasmatic (ASNt2rpp)
   L-asparagine [periplasm] + H+ [periplasm] ⇌ L-asparagine [cytosol] + H+ [cytosol]

252. arsenite diffusion extracellular to periplasm (ASO3tex)
   arsenite [extracellular space] ⇌ arsenite [periplasm]

253. arsenite transport via diffusion, periplasmatic (ASO3tpp)
   arsenite [periplasm] ⇌ arsenite [cytosol]

254. arsenate diffusion extracellular to periplasm (ASO4tex)
   arsenate [extracellular space] ⇌ arsenate [periplasm]

255. Arsenate transport via permease, periplasmatic (ASO4tpp)
   arsenate [periplasm] ⇌ arsenate [cytosol]

256. L-aspartate diffusion extracellular to periplasm (ASP_Ltex)
   L-aspartate [extracellular space] ⇌ L-aspartate [periplasm]

257. L-aspartate transport via ABC system, periplasmatic (ASPabcpp), EC 3.6.3.21
   L-aspartate [periplasm] + ATP [cytosol] + H2O [cytosol] → ADP [cytosol] + L-aspartate [cytosol] + H+ [cytosol] + phosphate [cytosol]

258. Aspartate transport via proton symport (2 H) irreversible, periplasmatic (ASPt2_2ipp)
   L-aspartate [periplasm] + 2 H+ [periplasm] → L-aspartate [cytosol] + 2 H+ [cytosol]

259. L-asparate transport via proton symport (3 H), periplasmatic (ASPt2_3pp)
   L-aspartate [periplasm] + 3 H+ [periplasm] → L-aspartate [cytosol] + 3 H+ [cytosol]

260. beta-glucuronidase reaction product export atorvastatin-acid, periplasmatic (ATVACIDtepp)
   atorvastatin-acid [cytosol] → atorvastatin-acid [periplasm]

261. atorvastatin-acid diffusion extracellular to periplasm (ATVACIDtex)
   atorvastatin-acid [extracellular space] ⇌ atorvastatin-acid [periplasm]

262. atorvastatin-acyl-glucuronide / G2 diffusion extracellular to periplasm (ATVACYLGLUCtex)
   atorvastatin-acyl-glucuronide / G2 [extracellular space] ⇌ atorvastatin-acyl-glucuronide / G2 [periplasm]

263. Glucuronate transport in via proton symport atorvastatin-acyl-glucuronide / G2, periplasmatic (ATVACYLGLUCt2pp)
   atorvastatin-acyl-glucuronide / G2 [periplasm] + H+ [periplasm] → atorvastatin-acyl-glucuronide / G2 [cytosol] + H+ [cytosol]

264. atorvastatin-ether-glucuronide -G1 diffusion extracellular to periplasm (ATVETHGLUCtex)
   atorvastatin-ether-glucuronide -G1 [extracellular space] ⇌ atorvastatin-ether-glucuronide -G1 [periplasm]

265. Glucuronate transport in via proton symport atorvastatin-ether-glucuronide -G1, periplasmatic (ATVETHGLUCt2pp)
   atorvastatin-ether-glucuronide -G1 [periplasm] + H+ [periplasm] → atorvastatin-ether-glucuronide -G1 [cytosol] + H+ [cytosol]

266. atorvastatin-lactone-ether-glucuronide / G3 diffusion extracellular to periplasm (ATVLACGLUCtex)
   atorvastatin-lactone-ether-glucuronide / G3 [extracellular space] ⇌ atorvastatin-lactone-ether-glucuronide / G3 [periplasm]

267. Glucuronate transport in via proton symport atorvastatin-lactone-ether-glucuronide / G3, periplasmatic (ATVLACGLUCt2pp)
   atorvastatin-lactone-ether-glucuronide / G3 [periplasm] + H+ [periplasm] → atorvastatin-lactone-ether-glucuronide / G3 [cytosol] + H+ [cytosol]

268. beta-glucuronidase reaction product export atorvastatin-lactone, periplasmatic (ATVLACtepp)
   atorvastatin-lactone [cytosol] → atorvastatin-lactone [periplasm]

269. atorvastatin-lactone diffusion extracellular to periplasm (ATVLACtex)
   atorvastatin-lactone [extracellular space] ⇌ atorvastatin-lactone [periplasm]

270. Bis-(P-Hydroxy-Phenyl)-Pyridyl-2-Methane Glucuronide diffusion extracellular to periplasm (BHPM_GLCtex)
   Bis-(P-Hydroxy-Phenyl)-Pyridyl-2-Methane Glucuronide [extracellular space] ⇌ Bis-(P-Hydroxy-Phenyl)-Pyridyl-2-Methane Glucuronide [periplasm]

271. Glucuronate transport in via proton symport Bis-(P-Hydroxy-Phenyl)-Pyridyl-2-Methane Glucuronide, periplasmatic (BHPM_GLCt2pp)
   Bis-(P-Hydroxy-Phenyl)-Pyridyl-2-Methane Glucuronide [periplasm] + H+ [periplasm] → Bis-(P-Hydroxy-Phenyl)-Pyridyl-2-Methane Glucuronide [cytosol] + H+ [cytosol]

272. beta-glucuronidase reaction product export (Bis-(P-Hydroxyphenyl)-Pyridyl-2-Methane, periplasmatic (BHPMtepp)
   (Bis-(P-Hydroxyphenyl)-Pyridyl-2-Methane [cytosol] → (Bis-(P-Hydroxyphenyl)-Pyridyl-2-Methane [periplasm]

273. (Bis-(P-Hydroxyphenyl)-Pyridyl-2-Methane diffusion extracellular to periplasm (BHPMtex)
   (Bis-(P-Hydroxyphenyl)-Pyridyl-2-Methane [extracellular space] ⇌ (Bis-(P-Hydroxyphenyl)-Pyridyl-2-Methane [periplasm]

274. beta-glucuronidase reaction product export BILR 355, periplasmatic (BILR_355tepp)
   BILR 355 [cytosol] → BILR 355 [periplasm]

275. BILR 355 diffusion extracellular to periplasm (BILR_355tex)
   BILR 355 [extracellular space] ⇌ BILR 355 [periplasm]

276. BILR M10 diffusion extracellular to periplasm (BILR_M10tex)
   BILR M10 [extracellular space] ⇌ BILR M10 [periplasm]

277. Glucuronate transport in via proton symport BILR M10, periplasmatic (BILR_M10t2pp)
   BILR M10 [periplasm] + H+ [periplasm] → BILR M10 [cytosol] + H+ [cytosol]

278. BILR M12 diffusion extracellular to periplasm (BILR_M12tex)
   BILR M12 [extracellular space] ⇌ BILR M12 [periplasm]

279. Glucuronate transport in via proton symport BILR M12, periplasmatic (BILR_M12t2pp)
   BILR M12 [periplasm] + H+ [periplasm] → BILR M12 [cytosol] + H+ [cytosol]

280. beta-glucuronidase reaction product export BILR M14, periplasmatic (BILR_M14tepp)
   BILR M14 [cytosol] → BILR M14 [periplasm]

281. BILR M14 diffusion extracellular to periplasm (BILR_M14tex)
   BILR M14 [extracellular space] ⇌ BILR M14 [periplasm]

282. BILR M15 diffusion extracellular to periplasm (BILR_M15tex)
   BILR M15 [extracellular space] ⇌ BILR M15 [periplasm]

283. Glucuronate transport in via proton symport BILR M15, periplasmatic (BILR_M15t2pp)
   BILR M15 [periplasm] + H+ [periplasm] → BILR M15 [cytosol] + H+ [cytosol]

284. BILR M16 diffusion extracellular to periplasm (BILR_M16tex)
   BILR M16 [extracellular space] ⇌ BILR M16 [periplasm]

285. Glucuronate transport in via proton symport BILR M16, periplasmatic (BILR_M16t2pp)
   BILR M16 [periplasm] + H+ [periplasm] → BILR M16 [cytosol] + H+ [cytosol]

286. beta-glucuronidase reaction product export BILR M7, periplasmatic (BILR_M7tepp)
   BILR M7 [cytosol] → BILR M7 [periplasm]

287. BILR M7 diffusion extracellular to periplasm (BILR_M7tex)
   BILR M7 [extracellular space] ⇌ BILR M7 [periplasm]

288. Bosentan Glucuronide diffusion extracellular to periplasm (BSN_GLCtex)
   Bosentan Glucuronide [extracellular space] ⇌ Bosentan Glucuronide [periplasm]

289. Glucuronate transport in via proton symport Bosentan Glucuronide, periplasmatic (BSN_GLCt2pp)
   Bosentan Glucuronide [periplasm] + H+ [periplasm] → Bosentan Glucuronide [cytosol] + H+ [cytosol]

290. beta-glucuronidase reaction product export Bosentan, periplasmatic (BSNtepp)
   Bosentan [cytosol] → Bosentan [periplasm]

291. Bosentan diffusion extracellular to periplasm (BSNtex)
   Bosentan [extracellular space] ⇌ Bosentan [periplasm]

292. Biotin diffusion extracellular to periplasm (BTNtex)
   Biotin [extracellular space] ⇌ Biotin [periplasm]

293. Biotin uptake via permease (reversible), periplasmatic (BTNT5rpp)
   Biotin [periplasm] ⇌ Biotin [cytosol]

294. butanesulfonate diffusion extracellular to periplasm (BUTSO3tex)
   butanesulfonate [extracellular space] ⇌ butanesulfonate [periplasm]

295. butanesulfonate transport via ABC system, periplasmatic (BUTSO3abcpp)
   ATP [cytosol] + butanesulfonate [periplasm] + H2O [cytosol] → ADP [cytosol] + butanesulfonate [cytosol] + H+ [cytosol] + phosphate [cytosol]

296. Benzamide transport via proton symport, periplasm (BZAMt2rpp)
   Benzamide [periplasm] + H+ [periplasm] ⇌ Benzamide [cytosol] + H+ [cytosol]

297. Benzoic Acid Glucuronide diffusion extracellular to periplasm (BZ_GLCtex)
   Benzoic Acid Glucuronide [extracellular space] ⇌ Benzoic Acid Glucuronide [periplasm]

298. Glucuronate transport in via proton symport Benzoic Acid Glucuronide, periplasmatic (BZ_GLCt2pp)
   Benzoic Acid Glucuronide [periplasm] + H+ [periplasm] → Benzoic Acid Glucuronide [cytosol] + H+ [cytosol]

299. beta-glucuronidase reaction product export Benzoate, periplasmatic (BZtepp)
   benzoate [cytosol] → benzoate [periplasm]

300. benzoate diffusion extracellular to periplasm (BZtex)
   benzoate [extracellular space] ⇌ benzoate [periplasm]

301. chenodeoxycholate diffusion extracellular to periplasm (C02528tex)
   chenodeoxycholate [extracellular space] ⇌ chenodeoxycholate [periplasm]

302. Bile acid transport, chenodeoxycholate, periplasmatic (BIACt2pp)
   chenodeoxycholate [periplasm] + H+ [periplasm] ⇌ chenodeoxycholate [cytosol] + H+ [cytosol]

303. calcium(2+) diffusion extracellular to periplasm (CA2tex), EC 3.6.3.8
   calcium(2+) [extracellular space] ⇌ calcium(2+) [periplasm]

304. Calcium transport via proton antiport, irreversible, periplasmatic (CAt4ipp)
   calcium(2+) [periplasm] + H+ [cytosol] → calcium(2+) [cytosol] + H+ [periplasm]

305. S-carboxy ibuprofen glucuronide diffusion extracellular to periplasm (CARIBUPGLU_Stex)
   S-carboxy ibuprofen glucuronide [extracellular space] ⇌ S-carboxy ibuprofen glucuronide [periplasm]

306. Glucuronate transport in via proton symport (in),S-carboxy ibuprofen glucuronide, periplasmatic (CARIBUPGLU_St2pp)
   S-carboxy ibuprofen glucuronide [periplasm] + H+ [periplasm] → S-carboxy ibuprofen glucuronide [cytosol] + H+ [cytosol]

307. beta-glucuronidase reaction product export,S-carboxy ibuprofen, periplasmatic (CARIBUP_Stepp)
   S-carboxy ibuprofen [cytosol] → S-carboxy ibuprofen [periplasm]

308. S-carboxy ibuprofen diffusion extracellular to periplasm (CARIBUP_Stex)
   S-carboxy ibuprofen [extracellular space] ⇌ S-carboxy ibuprofen [periplasm]

309. Cob(I)alamin diffusion extracellular to periplasm (CBL1tex)
   Cob(I)alamin [extracellular space] ⇌ Cob(I)alamin [periplasm]

310. Cob(1)alamin transport via ABC system, periplasmatic (CBL1abcpp), EC 3.6.3.33
   ATP [cytosol] + Cob(I)alamin [periplasm] + H2O [cytosol] → ADP [cytosol] + Cob(I)alamin [cytosol] + H+ [cytosol] + phosphate [cytosol]

311. Cobalamin secretion, periplasmatic (CBl1tepp)
   Cob(I)alamin [cytosol] → Cob(I)alamin [periplasm]

312. Cob(II)alamin diffusion extracellular to periplasm (CBL2tex)
   Cob(II)alamin [extracellular space] ⇌ Cob(II)alamin [periplasm]

313. Cob(II)alamin transport via ABC system, periplasmatic (CBL2abcpp)
   ATP [cytosol] + Cob(II)alamin [periplasm] + H2O [cytosol] → ADP [cytosol] + Cob(II)alamin [cytosol] + H+ [cytosol] + phosphate [cytosol]

314. Carbamazepine Glucuronide diffusion extracellular to periplasm (CBZ_GLCtex)
   Carbamazepine Glucuronide [extracellular space] ⇌ Carbamazepine Glucuronide [periplasm]

315. Glucuronate transport in via proton symport Carbamazepine Glucuronide, periplasmatic (CBZ_GLCt2pp)
   Carbamazepine Glucuronide [periplasm] + H+ [periplasm] → Carbamazepine Glucuronide [cytosol] + H+ [cytosol]

316. beta-glucuronidase reaction product export Carbamazepine, periplasmatic (CBZtepp)
   Carbamazepine [cytosol] → Carbamazepine [periplasm]

317. Carbamazepine diffusion extracellular to periplasm (CBZtex)
   Carbamazepine [extracellular space] ⇌ Carbamazepine [periplasm]

318. cadmium transport out via ABC system, periplasmatic (CD2abc1pp)
   ATP [cytosol] + Cadmium [cytosol] + H2O [cytosol] → ADP [cytosol] + Cadmium [periplasm] + H+ [cytosol] + phosphate [cytosol]

319. Cadmium diffusion extracellular to periplasm (CD2tex)
   Cadmium [extracellular space] ⇌ Cadmium [periplasm]

320. CD6168 Glucuronide diffusion extracellular to periplasm (CD6168_GLCtex)
   CD6168 Glucuronide [extracellular space] ⇌ CD6168 Glucuronide [periplasm]

321. Glucuronate transport in via proton symport CD6168 Glucuronide, periplasmatic (CD6168_GLCt2pp)
   CD6168 Glucuronide [periplasm] + H+ [periplasm] → CD6168 Glucuronide [cytosol] + H+ [cytosol]

322. beta-glucuronidase reaction product export CD6168, periplasmatic (CD6168tepp)
   CD6168 [cytosol] → CD6168 [periplasm]

323. CD6168 diffusion extracellular to periplasm (CD6168tex)
   CD6168 [extracellular space] ⇌ CD6168 [periplasm]

324. L-cysteinylglycine diffusion extracellular to periplasm (CGLYtex)
   L-cysteinylglycine [extracellular space] ⇌ L-cysteinylglycine [periplasm]

325. L-cysteinylglycine transport via ABC system, periplasmatic (CGLYabcpp)
   ATP [cytosol] + L-cysteinylglycine [periplasm] + H2O [cytosol] → ADP [cytosol] + L-cysteinylglycine [cytosol] + H+ [cytosol] + phosphate [cytosol]

326. Chloramphenicol 3-Glucuronide diffusion extracellular to periplasm (CHLPHNCL_GLCtex)
   Chloramphenicol 3-Glucuronide [extracellular space] ⇌ Chloramphenicol 3-Glucuronide [periplasm]

327. Glucuronate transport in via proton symport Chloramphenicol 3-Glucuronide, periplasmatic (CHLPHNCL_GLCt2pp)
   Chloramphenicol 3-Glucuronide [periplasm] + H+ [periplasm] → Chloramphenicol 3-Glucuronide [cytosol] + H+ [cytosol]

328. beta-glucuronidase reaction product export Chloramphenicol, periplasmatic (CHLPHNCLtepp)
   Chloramphenicol [cytosol] → Chloramphenicol [periplasm]

329. Chloramphenicol diffusion extracellular to periplasm (CHLPHNCLtex)
   Chloramphenicol [extracellular space] ⇌ Chloramphenicol [periplasm]

330. Cholate diffusion extracellular to periplasm (CHOLATEtex)
   Cholate [extracellular space] ⇌ Cholate [periplasm]

331. Bile acid transport, cholate, periplasmatic (BIACt1pp)
   Cholate [periplasm] + H+ [periplasm] ⇌ Cholate [cytosol] + H+ [cytosol]

332. Choline diffusion extracellular to periplasm (CHOLtex)
   Choline [extracellular space] ⇌ Choline [periplasm]

333. choline transport via proton symport, reversible, periplasmatic (CHLt2rpp)
   Choline [periplasm] + H+ [periplasm] ⇌ Choline [cytosol] + H+ [cytosol]

334. Citrate diffusion extracellular to periplasm (CITtex)
   Citrate [extracellular space] ⇌ Citrate [periplasm]

335. Citrate transport via succinate antiport, periplasmatic (CITt7pp)
   Citrate [periplasm] + Succinate [cytosol] ⇌ Citrate [cytosol] + Succinate [periplasm]

336. succinate transport via proton symport (2 H), periplasmatic (SUCCt2_2pp)
   2 H+ [periplasm] + Succinate [periplasm] → 2 H+ [cytosol] + Succinate [cytosol]

337. Succinate transport via diffusion, periplasmatic (SUCCtpp)
   Succinate [cytosol] ⇌ Succinate [periplasm]

338. Succintate transport via proton symport (3 H), periplasmatic (SUCCt2_3pp)
   3 H+ [periplasm] + Succinate [periplasm] → 3 H+ [cytosol] + Succinate [cytosol]

339. Succinate diffusion extracellular to periplasm (SUCCtex)
   Succinate [extracellular space] ⇌ Succinate [periplasm]

340. Carboxycelecoxib Glucuronide diffusion extracellular to periplasm (CLCXB_C_GLCtex)
   Carboxycelecoxib Glucuronide [extracellular space] ⇌ Carboxycelecoxib Glucuronide [periplasm]

341. Glucuronate transport in via proton symport Carboxycelecoxib Glucuronide, periplasmatic (CLCXB_C_GLCt2pp)
   Carboxycelecoxib Glucuronide [periplasm] + H+ [periplasm] → Carboxycelecoxib Glucuronide [cytosol] + H+ [cytosol]

342. beta-glucuronidase reaction product export Carboxycelecoxib, periplasmatic (CLCXB_Ctepp)
   Carboxycelecoxib [cytosol] → Carboxycelecoxib [periplasm]

343. Carboxycelecoxib diffusion extracellular to periplasm (CLCXB_Ctex)
   Carboxycelecoxib [extracellular space] ⇌ Carboxycelecoxib [periplasm]

344. Celecoxib Glucuronide diffusion extracellular to periplasm (CLCXB_GLCtex)
   Celecoxib Glucuronide [extracellular space] ⇌ Celecoxib Glucuronide [periplasm]

345. Glucuronate transport in via proton symport Celecoxib Glucuronide, periplasmatic (CLCXB_GLCt2pp)
   Celecoxib Glucuronide [periplasm] + H+ [periplasm] → Celecoxib Glucuronide [cytosol] + H+ [cytosol]

346. beta-glucuronidase reaction product export Celecoxib, periplasmatic (CLCXBtepp)
   Celecoxib [cytosol] → Celecoxib [periplasm]

347. Celecoxib diffusion extracellular to periplasm (CLCXBtex)
   Celecoxib [extracellular space] ⇌ Celecoxib [periplasm]

348. beta-glucuronidase reaction product export Clopidogrel Carboxylic Acid, periplasmatic (CLOBI_Ctepp)
   Clopidogrel Carboxylic Acid [cytosol] → Clopidogrel Carboxylic Acid [periplasm]

349. Clopidogrel Carboxylic Acid diffusion extracellular to periplasm (CLOBI_Ctex)
   Clopidogrel Carboxylic Acid [extracellular space] ⇌ Clopidogrel Carboxylic Acid [periplasm]

350. Clopidogrel Acyl-Beta-D-Glucuronide diffusion extracellular to periplasm (CLOBI_GLCtex)
   Clopidogrel Acyl-Beta-D-Glucuronide [extracellular space] ⇌ Clopidogrel Acyl-Beta-D-Glucuronide [periplasm]

351. Glucuronate transport in via proton symport Clopidogrel Acyl-Beta-D-Glucuronide, periplasmatic (CLOBI_GLCt2pp)
   Clopidogrel Acyl-Beta-D-Glucuronide [periplasm] + H+ [periplasm] → Clopidogrel Acyl-Beta-D-Glucuronide [cytosol] + H+ [cytosol]

352. Chloride diffusion extracellular to periplasm (CLtex)
   Chloride [extracellular space] ⇌ Chloride [periplasm]

353. Major Facilitator(MFS) TCDB:2.A.1.14.6, periplasmatic (r2137pp)
   Chloride [periplasm] ⇌ Chloride [cytosol]

354. carbon dioxide diffusion extracellular to periplasm (CO2tex)
   CO2 [extracellular space] ⇌ CO2 [periplasm]

355. CO2 Transporter via Diffusion, periplasmatic (CO2tpp)
   CO2 [periplasm] ⇌ CO2 [cytosol]

356. Co2+ diffusion extracellular to periplasm (COBALT2tex)
   Co2+ [extracellular space] ⇌ Co2+ [periplasm]

357. cobalt transport in/out via permease (no H+), periplasmatic (COBALTt5pp)
   Co2+ [cytosol] ⇌ Co2+ [periplasm]

358. L-Carnitine diffusion extracellular to periplasm (CRNtex)
   L-Carnitine [extracellular space] ⇌ L-Carnitine [periplasm]

359. Carnitine/butyrobetaine antiporter, periplasmatic (CRNt7pp)
   L-Carnitine [periplasm] + gamma-butyrobetaine [cytosol] ⇌ L-Carnitine [cytosol] + gamma-butyrobetaine [periplasm]

360. gamma-butyrobetaine diffusion extracellular to periplasm (GBBTNtex)
   gamma-butyrobetaine [extracellular space] ⇌ gamma-butyrobetaine [periplasm]

361. beta-glucuronidase reaction product export cerivastatin-M1, periplasmatic (CRVSM1tepp)
   cerivastatin-M1 [cytosol] → cerivastatin-M1 [periplasm]

362. cerivastatin-M1 diffusion extracellular to periplasm (CRVSM1tex)
   cerivastatin-M1 [extracellular space] ⇌ cerivastatin-M1 [periplasm]

363. beta-glucuronidase reaction product export cerivastatin-M23, periplasmatic (CRVSM23tepp)
   cerivastatin-M23 [cytosol] → cerivastatin-M23 [periplasm]

364. cerivastatin-M23 diffusion extracellular to periplasm (CRVSM23tex)
   cerivastatin-M23 [extracellular space] ⇌ cerivastatin-M23 [periplasm]

365. cytosine diffusion extracellular to periplasm (CSNtex)
   cytosine [extracellular space] ⇌ cytosine [periplasm]

366. cytosine transport in via proton symport, periplasmatic (CSNt2pp)
   cytosine [periplasm] + H+ [periplasm] → cytosine [cytosol] + H+ [cytosol]

367. crotonobetaine diffusion extracellular to periplasm (CTBTtex)
   crotonobetaine [extracellular space] ⇌ crotonobetaine [periplasm]

368. Crotonobetaine transport, periplasmatic (CTBTtpp)
   crotonobetaine [cytosol] → crotonobetaine [periplasm]

369. Cu2+ diffusion extracellular to periplasm (CU2tex)
   Cu2+ [extracellular space] ⇌ Cu2+ [periplasm]